A KEGG organism pathway
Organism: Legionella pneumophila 2300/99 Alcoy (serogroup 1) (Prokaryotes > Bacteria > other Gammaproteobacteria > Legionella)
The steps and any description are KEGG's general ones. This genome's genes are matched to them by orthology.

Reaction sequence 1 (genes listed for only part of it):
1. L-Tyrosine => (2S)-3-(4-Hydroxyphenyl)-2-isocyanopropanoate. L-Tyrosine + D-Ribulose 5-phosphate <=> (2S)-3-(4-Hydroxyphenyl)-2-isocyanopropanoate + Hydroxyacetone + Formaldehyde + Orthophosphate + H2O (R12150, EC 4.1.99.24). Catalysed by L-tyrosine isonitrile synthase: lpa_00341.
2. (2S)-3-(4-Hydroxyphenyl)-2-isocyanopropanoate => (2E)-3-(4-Hydroxyphenyl)-2-isocyanoprop-2-enoate. (2S)-3-(4-Hydroxyphenyl)-2-isocyanopropanoate + 2-Oxoglutarate + Oxygen <=> (2E)-3-(4-Hydroxyphenyl)-2-isocyanoprop-2-enoate + Succinate + CO2 + H2O (R12081, EC 1.14.20.9). Catalysed by L-tyrosine isonitrile desaturase/decarboxylase: lpa_00342.
3. (2E)-3-(4-Hydroxyphenyl)-2-isocyanoprop-2-enoate => Paerucumarin. Reaction R12884. No gene is listed for this step.

Further reactions:
  N5-Citryl-D-ornithine => Staphyloferrin A. N5-Citryl-D-ornithine + Citrate + ATP <=> Staphyloferrin A + AMP + Diphosphate (R12354, EC 6.3.2.57). Catalysed by staphyloferrin A synthase: lpa_01955.

This pathway is Biosynthesis of various other secondary metabolites - Legionella pneumophila 2300/99 Alcoy (serogroup 1).
KEGG pathway lpa00997
Class: Metabolism > Biosynthesis of other secondary metabolites
